Valine, leucine, and isoleucine metabolism in Clostridium acetobutylicum ATCC 824
Subsystem of No description (dengxiao01/model_contorl), a genome-scale metabolic model of Clostridium acetobutylicum ATCC 824. It holds 3 reactions and 3 genes.
The model file names no subsystems; reactions are grouped by the subsystem or pathway that their identifiers have in BiGG, VMH, KEGG or MetaCyc, so a group may be only a fragment of its pathway.

1. mnxr145320, EC 1.1.1.86
   (2R,3R)-2,3-dihydroxy-3-methylpentanoate + NADP(+) <=> H(+) + (S)-2-ethyl-2-hydroxy-3-oxobutanoate + NADPH  (generic compartment 1)
   Genes: ilvC;CA_C0091
   Rhea 13493, 13494; MetaNetX MNXR145320

2. mnxr188277, EC 2.3.3.13, 4.1.3.12
   acetyl-CoA + 3-methyl-2-oxobutanoate + H2O <=> H(+) + CoA + (2S)-2-isopropylmalate  (generic compartment 1)
   Genes: leuA;CA_C0273
   Rhea 21524, 21525; KEGG R01213; MetaNetX MNXR188277

3. mnxr97358, EC 4.2.1.9
   3-methyl-2-oxobutanoate + H2O <=> (2R)-2,3-dihydroxy-3-methylbutanoate  (generic compartment 1)
   Genes: ilvD;CA_C3170
   Rhea 20936, 20937; KEGG R01209, R04441; MetaNetX MNXR97358

Genes: ilvC;CA_C0091, leuA;CA_C0273, ilvD;CA_C3170